Cardiolipin Biosynthesis CL(13:0/a-13:0/16:0/18:0) (SMP0270452)

Organism: Mus musculus
Category: Metabolite Pathway / Metabolic

Summary:
Cardiolipin (CL) is an important component of the inner mitochondrial membrane where it constitutes about 20% of the total lipid composition. It is essential for the optimal function of numerous enzymes that are involved in mitochondrial energy metabolism (Wikipedia). Cardiolipin biosynthesis occurs mainly in the mitochondria, but there also exists an alternative synthesis route for CDP-diacylglycerol that takes place in the endoplasmic reticulum. This second route may supplement this pathway. All membrane-localized enzymes are coloured dark green in the image. First, dihydroxyacetone phosphate (or glycerone phosphate) from glycolysis is used by the cytosolic enzyme glycerol-3-phosphate dehydrogenase [NAD(+)] to synthesize sn-glycerol 3-phosphate. Second, the mitochondrial outer membrane enzyme glycerol-3-phosphate acyltransferase esterifies an acyl-group to the sn-1 position of sn-glycerol 3-phosphate to form 1-acyl-sn-glycerol 3-phosphate (lysophosphatidic acid or LPA). Third, the enzyme 1-acyl-sn-glycerol-3-phosphate acyltransferase converts LPA into phosphatidic acid (PA or 1,2-diacyl-sn-glycerol 3-phosphate) by esterifying an acyl-group to the sn-2 position of the glycerol backbone. PA is then transferred to the inner mitochondrial membrane to continue cardiolipin synthesis. Fourth, magnesium-dependent phosphatidate cytidylyltransferase catalyzes the conversion of PA into CDP-diacylglycerol. Fifth, CDP-diacylglycerol--glycerol-3-phosphate 3-phosphatidyltransferase synthesizes phosphatidylglycerophosphate (PGP). Sixth, phosphatidylglycerophosphatase and protein-tyrosine phosphatase dephosphorylates PGP to form phosphatidylglycerol (PG). Last, cardiolipin synthase catalyzes the synthesis of cardiolipin by transferring a phosphatidyl group from a second CDP-diacylglycerol to PG. It requires a divalent metal cation cofactor.

References:
PMID 3027100, PMID 3755721, PMID 3015943, PMID 1721057, PMID 16682971, PMID 16141072